Model Exported from COBRA Toolbox (emilpaulitz/PCM): Valine, leucine and isoleucine biosynthesis
Organism: an organism or community that the file does not name
20 reactions and 14 genes.

- L-Threonine -> Ammonia + 2-Oxobutanoate in the chloroplast. L-threonine ammonia-lyase (2-oxobutanoate-forming) (EC 4.3.1.19), encoded by LOC112286577.
- NADH + CO2, carbon dioxide + 2 H+, proton + 2-Oxobutanoate <-> NAD+ + D-erythro-3-Methylmalate in the chloroplast. (2R,3S)-3-methylmalate:NAD+ oxidoreductase (EC 1.1.1.85), encoded by LOC112274636.
- alpha-Ketoglutarate, 2-Oxoglutarate + L-Leucine <-> Glutamate + 4-Methyl-2-oxopentanoate in the chloroplast. L-Leucine:2-oxoglutarate aminotransferase (EC 2.6.1.42), encoded by LOC112280560.
- alpha-Ketoglutarate, 2-Oxoglutarate + L-Valine <-> Glutamate + 3-Methyl-2-oxobutanoate in the chloroplast. L-Valine:2-oxoglutarate aminotransferase (EC 2.6.1.42), encoded by LOC112280560.
- alpha-Ketoglutarate, 2-Oxoglutarate + H+, proton + L-Isoleucine <-> Glutamate + (S)-3-Methyl-2-oxopentanoic acid in the chloroplast. L-Isoleucine:2-oxoglutarate aminotransferase (EC 2.6.1.42), encoded by LOC112280560.
- H2O, water + [FA0705] CoA 2:0 [Acetyl coenzyme A] + 3-Methyl-2-oxobutanoate -> CoA + H+, proton + alpha-Isopropylmalate in the chloroplast. acetyl-CoA:3-methyl-2-oxobutanoate C-acetyltransferase (thioester-hydrolysing, carboxymethyl-forming); (EC 2.3.3.13), encoded by LOC112280084 or LOC112281412.
- 2 H+, proton + alpha-Isopropylmalate <-> H2O, water + 2-Isopropylmaleate in the chloroplast. 2-Isopropylmalate hydro-lyase (EC 4.2.1.33), encoded by At2g43090 and At4g13430.
- 2 H+, proton + (2R,3S)-3-Isopropylmalate <-> H2O, water + 2-Isopropylmaleate in the chloroplast. 3-Isopropylmalate hydro-lyase (EC 4.2.1.33), encoded by At2g43090 and At4g13430.
- (R)-2,3-dihydroxy-3-methylbutanoate <-> H2O, water + 3-Methyl-2-oxobutanoate in the chloroplast. (R)-2,3-Dihydroxy-3-methylbutanoate hydro-lyase (EC 4.2.1.9), encoded by LOC112288744.
- H2O, water + 2-Methylmaleate -> D-erythro-3-Methylmalate in the chloroplast. 2-methylmaleate hydratase; (EC 4.2.1.35), encoded by lcl_NC_037256.1_prot_XP_024374492.1_773. Evidence and GPR from Uniprot or BRENDA
- H2O, water + Pyruvate + [FA0705] CoA 2:0 [Acetyl coenzyme A] + H+, proton -> CoA + (R)-2-Methylmalate in the chloroplast. rxn05109 (EC 2.3.3.21), encoded by unknown gene. Evidence and GPR from Uniprot or BRENDA
- (R)-2-Methylmalate -> H2O, water + 2-Methylmaleate in the chloroplast. (R)-2-methylmalate hydro-lyase (2-methylmaleate-forming) (EC 4.2.1.35), encoded by lcl_NC_037256.1_prot_XP_024374492.1_773. Evidence and GPR from Uniprot or BRENDA
- NAD+ + H+, proton + (2R,3S)-3-Isopropylmalate -> NADH + (2S)-2-Isopropyl-3-oxosuccinate in the chloroplast. (2R,3S)-3-isopropylmalate:NAD+ oxidoreductase (EC 1.1.1.85), encoded by LOC112274636.
- (2S)-2-Isopropyl-3-oxosuccinate -> CO2, carbon dioxide + H+, proton + 4-Methyl-2-oxopentanoate in the chloroplast. 2-Oxo-4-methyl-3-carboxypentanoate decarboxylation (EC 1.1.1.85), encoded by LOC112274636.
- NADP+ + (R)-2,3-dihydroxy-3-methylbutanoate <-> NADPH + H+, proton + 3-Hydroxy-3-methyl-2-oxobutanoic acid in the chloroplast. (R)-2,3-Dihydroxy-3-methylbutanoate:NADP+ oxidoreductase (isomerizing) (EC 1.1.1.86), encoded by LOC112274346 or LOC112296085.
- NADP+ + (R)-2,3-Dihydroxy-3-methylpentanoate <-> NADPH + H+, proton + (R)-3-Hydroxy-3-methyl-2-oxopentanoate in the chloroplast. (R)-2,3-Dihydroxy-3-methylpentanoate:NADP+ oxidoreductase (isomerizing) (EC 1.1.1.86), encoded by LOC112274346 or LOC112296085.
- Pyruvate + ThPP, Thiamine pyrophosphate + H+, proton -> CO2, carbon dioxide + 2-(alpha-Hydroxyethyl)thiamine diphosphate in the chloroplast. AL synthase (EC 2.2.1.6, 1.2.4.1), encoded by LOC112276394 or LOC112286153 or LOC112287069.
- ThPP, Thiamine pyrophosphate + 2-Acetolactate <-> Pyruvate + 2-(alpha-Hydroxyethyl)thiamine diphosphate in the chloroplast. (S)-2-Acetolactate pyruvate-lyase (carboxylating) (EC 2.2.1.6), no gene assigned.
- (S)-2-Aceto-2-hydroxybutanoate <-> (R)-3-Hydroxy-3-methyl-2-oxopentanoate in the chloroplast. (S)-2-Aceto-2-hydroxybutanoate:NADP+ oxidoreductase (isomerizing) (EC 1.1.1.86), encoded by LOC112274346 or LOC112296085.
- (R)-2,3-Dihydroxy-3-methylpentanoate -> H2O, water + (S)-3-Methyl-2-oxopentanoic acid in the chloroplast. (R)-2,3-Dihydroxy-3-methylpentanoate hydro-lyase (EC 4.2.1.9), encoded by LOC112288744.

Genes: LOC112286577, LOC112280560, LOC112280084, LOC112281412, LOC112274636, At2g43090, At4g13430, LOC112274346, LOC112296085, LOC112288744, LOC112276394, LOC112286153, LOC112287069, lcl_NC_037256.1_prot_XP_024374492.1_773